Ubiquinone and other terpenoid-quinone biosynthesis - Chlamydia muridarum Nigg3 clone G28.38.1
KEGG pathway cmg00130
Organism: Chlamydia muridarum Nigg3 clone G28.38.1 (Prokaryotes > Bacteria > Chlamydiota > Chlamydia)
Genes are placed on KEGG's reference pathway by orthology. The organism may not use every step.
Class: Metabolism > Metabolism of cofactors and vitamins

[Reactions]
- 4-Hydroxybenzoate + all-trans-Polyprenyl diphosphate => 4-Hydroxy-3-polyprenylbenzoate. all-trans-Polyprenyl diphosphate + 4-Hydroxybenzoate <=> 4-Hydroxy-3-polyprenylbenzoate + Diphosphate (R05000, EC 2.5.1.39). Catalysed by 4-hydroxybenzoate polyprenyltransferase: ubiA (NC81_02475).
- 2-Methoxy-6-all-trans-polyprenyl-1,4-benzoquinol => 5-Methoxy-2-methyl-3-(all-trans-polyprenyl)benzene-1,4-diol. S-Adenosyl-L-methionine + 2-Methoxy-6-all-trans-polyprenyl-1,4-benzoquinol <=> S-Adenosyl-L-homocysteine + 5-Methoxy-2-methyl-3-(all-trans-polyprenyl)benzene-1,4-diol (R09737, EC 2.1.1.201). Catalysed by demethylmenaquinone methyltransferase / 2-methoxy-6-polyprenyl-1,4-benzoquinol methylase: NC81_03595.
- Demethylmenaquinol => Menaquinol. Demethylmenaquinol + S-Adenosyl-L-methionine <=> Menaquinol + S-Adenosyl-L-homocysteine (R09736, EC 2.1.1.163). Catalysed by demethylmenaquinone methyltransferase / 2-methoxy-6-polyprenyl-1,4-benzoquinol methylase: NC81_03595.
- 4-Hydroxy-3-polyprenylbenzoate => 2-Polyprenylphenol. 2-Polyprenylphenol + CO2 <=> 4-Hydroxy-3-polyprenylbenzoate (R04985, EC 4.1.1.98). Catalysed by flavin prenyltransferase: NC81_02480.
- 3-[(1-Carboxyvinyl)oxy]benzoate => 6-Amino-6-deoxyfutalosine. S-Adenosyl-L-methionine + 3-[(1-Carboxyvinyl)oxy]benzoate + H2O <=> 6-Amino-6-deoxyfutalosine + L-Methionine + HCO3- (R10667, EC 2.5.1.120). Catalysed by aminodeoxyfutalosine synthase: NC81_03585.
- Dehypoxanthine futalosine => Cyclic dehypoxanthine futalosine. Dehypoxanthine futalosine + S-Adenosyl-L-methionine <=> Cyclic dehypoxanthine futalosine + 5'-Deoxyadenosine + L-Methionine (R08588, EC 1.21.98.1). Catalysed by cyclic dehypoxanthinyl futalosine synthase: NC81_00780.
- 2-Polyprenyl-6-methoxy-1,4-benzoquinone + S-Adenosyl-L-methionine <=> 2-Polyprenyl-3-methyl-6-methoxy-1,4-benzoquinone + S-Adenosyl-L-homocysteine (R08774). Catalysed by demethylmenaquinone methyltransferase / 2-methoxy-6-polyprenyl-1,4-benzoquinol methylase: NC81_03595.
